One subsystem of 585531.7 (emmamglass/ProbioticsAndWomensHealth), a genome-scale metabolic model of Aeromicrobium marinum DSM 15272: 8 reactions and 12 genes.
The model file names no subsystems; reactions are grouped by the subsystem or pathway that their identifiers have in BiGG, VMH, KEGG or MetaCyc, so a group may be only a fragment of its pathway.
The model names genes by KEGG entries, such as cai:Caci_0994. These are probably homologs, not this organism's own genes.

1. 4-epimerase, EC 5.1.3.2
   UDP-glucose <-> UDP-galactose  (cytosol)
   Genes: cai:Caci_0994 or gog:C1280_26415 or cwo:Cwoe_5134 or aeb:C6I20_00770 or chm:B842_04895 or aez:C3E78_11055 or dwd:DSCW_66420 or nch:A0U93_13280

2. UDP-D-galactopyranose furanomutase, EC 5.4.99.9
   UDP-galactose <-> UDP-D-galacto-1,4-furanose  (cytosol)
   Genes: ccap:AES38_04655

3. CTP:D-Tagatose 6-phosphate 1-phosphotransferase, EC 2.7.1.11
   D-Tagatose 6-phosphate + CTP <-> D-Tagatose 1,6-biphosphate + H+ + CDP  (cytosol)
   Genes: aer:AERYTH_00285

4. ITP:D-Tagatose 6-phosphate 1-phosphotransferase, EC 2.7.1.11
   ITP + D-Tagatose 6-phosphate <-> H+ + IDP + D-Tagatose 1,6-biphosphate  (cytosol)
   Genes: aer:AERYTH_00285

5. UTP:D-Tagatose 6-phosphate 1-phosphotransferase, EC 2.7.1.11
   UTP + D-Tagatose 6-phosphate <-> UDP + H+ + D-Tagatose 1,6-biphosphate  (cytosol)
   Genes: aer:AERYTH_00285

6. ATP:D-tagatose-6-phosphate 1-phosphotransferase, EC 2.7.1.11, 2.7.1.144, 2.7.1.56
   ATP + D-Tagatose 6-phosphate <-> ADP + H+ + D-Tagatose 1,6-biphosphate  (cytosol)
   Genes: aer:AERYTH_00285

7. Sucrose Alpha-Glucohydrolase, EC 3.2.1.10, 3.2.1.20, 3.2.1.26
   Sucrose + H2O <-> D-Fructose + ALPHA-D-GLUCOSE  (cytosol)
   Genes: dco:SAMEA4475696_1400

8. ATP:D-galactose 1-phosphotransferase, EC 2.7.1.6
   Galactose + ATP <-> D-Galactose 1-phosphate + ADP + H+  (cytosol)
   Genes: aef:GEV26_03210

Genes: cai:Caci_0994, gog:C1280_26415, cwo:Cwoe_5134, aeb:C6I20_00770, chm:B842_04895, aez:C3E78_11055, dwd:DSCW_66420, nch:A0U93_13280, aer:AERYTH_00285, dco:SAMEA4475696_1400, aef:GEV26_03210, ccap:AES38_04655

Subsystem: Galactose metabolism